Phenylalanine, tyrosine and tryptophan biosynthesis in Escherichia coli (strain UM146)
Subsystem of Path2Models BMID000000142482, a genome-scale metabolic model of Escherichia coli (strain UM146). It holds 34 reactions and 43 genes.
The model assigns no subsystems; reactions are grouped by the KEGG pathway of their KEGG reaction, so a group may be only a fragment of its pathway. Arrows are two-way because the pipeline did not curate directions.

- 2-oxoglutarate + L-tyrosine zwitterion <=> 3-(4-hydroxyphenyl)pyruvate + L-glutamate in the intracellular. L-tyrosine:2-oxoglutarate aminotransferase (EC 2.6.1.1, 2.6.1.5, 2.6.1.57, 2.6.1.9), encoded by UM146_06690 or UM146_20410.
- prephenate + NAD(+) <=> NADH(2-) + CO(2) + 3-(4-hydroxyphenyl)pyruvate in the intracellular. Prephenate:NAD+ oxidoreductase(decarboxylating) (EC 1.3.1.12, 1.3.1.43, 1.3.1.52), encoded by UM146_03710.
- CO(2) + 3-(4-hydroxyphenyl)pyruvate + NADPH <=> NADP(+) + prephenate in the intracellular. Prephenate:NADP+ oxidoreductase(decarboxylating) (EC 1.3.1.13, 1.3.1.43), encoded by UM146_03710.
- H(+) + NADPH + 3-Dehydroshikimate <=> NADP(+) + shikimate in the intracellular. Shikimate:NADP+ 3-oxidoreductase (EC 1.1.1.25, 1.1.1.282), encoded by UM146_08690 or UM146_16315 or MetaCyc_GI9Z_3256_MONOMER or MetaCyc_GI9Z_1730_MONOMER.
- H(+) + (-)-3-dehydroquinate + NADPH <=> (-)-quinate + NADP(+) in the intracellular. L-quinate:NADP+ 3-oxidoreductase (EC 1.1.1.282), encoded by UM146_08690 or MetaCyc_GI9Z_1730_MONOMER.
- H(+) + NADH(2-) + (-)-3-dehydroquinate <=> (-)-quinate + NAD(+) in the intracellular. L-quinate:NAD+ 3-oxidoreductase (EC 1.1.1.24, 1.1.1.282), encoded by UM146_08690.
- H(+) + NADH(2-) + 3-Dehydroshikimate <=> shikimate + NAD(+) in the intracellular. shikimate:NAD+ 3-oxidoreductase (EC 1.1.1.-, 1.1.1.25, 1.1.1.282), encoded by UM146_08690 or UM146_16315.
- H2O + NAD(+) + L-phenylalanine <=> H(+) + NADH(2-) + NH4(+) + keto-phenylpyruvate in the intracellular. L-phenylalanine:NAD+ oxidoreductase (deaminating) (EC 1.4.1.20, 1.4.1.9), encoded by UM146_06690 or UM146_20410.
- H(+) + anthranilate + H2O + pyruvate <=> NH4(+) + chorismate(2-) in the intracellular. chorismate pyruvate-lyase (amino-accepting; anthranilate-forming) (EC 4.1.3.27), encoded by UM146_10460 or UM146_10465.
- chorismate(2-) + phosphate <=> 5-O-(1-carboxylatovinyl)-3-phosphonatoshikimate in the intracellular. 5-O-(1-Carboxyvinyl)-3-phosphoshikimate phosphate-lyase (chorismate-forming) (EC 4.2.3.5), encoded by UM146_05165 or MetaCyc_GI9Z_1033_MONOMER.
- 3-phosphoshikimate + phosphoenolpyruvate <=> 5-O-(1-carboxylatovinyl)-3-phosphonatoshikimate + phosphate in the intracellular. Phosphoenolpyruvate:3-phosphoshikimate 5-O-(1-carboxyvinyl)-transferase (EC 2.5.1.19), encoded by UM146_13010 or MetaCyc_GI9Z_2584_MONOMER.
- H(+) + anthranilate + pyruvate + L-glutamate <=> chorismate(2-) + L-glutamine zwitterion in the intracellular. Chorismate pyruvate-lyase (amino-accepting) (EC 4.1.3.27), encoded by UM146_10460 or UM146_10465 or MetaCyc_GI9Z_4057_MONOMER or MetaCyc_GI9Z_1454_MONOMER or MetaCyc_GI9Z_2072_MONOMER.
- chorismate(2-) <=> prephenate in the intracellular. Chorismate pyruvatemutase (EC 5.4.99.5), encoded by UM146_03710 or UM146_03715 or MetaCyc_GI9Z_738_MONOMER.
- H(+) + prephenate <=> CO(2) + H2O + keto-phenylpyruvate in the intracellular. prephenate hydro-lyase (decarboxylating; phenylpyruvate-forming) (EC 1.3.1.12, 4.2.1.51, 4.2.1.91), encoded by UM146_03715 or MetaCyc_GI9Z_739_MONOMER.
- H(+) + 1-(2-carboxylatophenylamino)-1-deoxy-D-ribulose 5-phosphate(3-) <=> CO(2) + H2O + (1S,2R)-1-C-(indol-3-yl)glycerol 3-phosphate(2-) in the intracellular. 1-(2-Carboxyphenylamino)-1-deoxy-D-ribulose-5-phosphate carboxy-lyase(cyclizing) (EC 4.1.1.48), encoded by UM146_10470 or MetaCyc_GI9Z_2074_MONOMER.
- H2O + D-glyceraldehyde 3-phosphate + L-tryptophan zwitterion <=> L-serine + (1S,2R)-1-C-(indol-3-yl)glycerol 3-phosphate(2-) in the intracellular. L-serine hydro-lyase [adding 1-C-(indol-3-yl)glycerol 3-phosphate; L-tryptophan and glyceraldehyde-3-phosphate-forming] (EC 4.2.1.20), encoded by UM146_10475 or UM146_10480 or MetaCyc_GI9Z_2075_MONOMER or MetaCyc_GI9Z_2076_MONOMER.
- indole + D-glyceraldehyde 3-phosphate <=> (1S,2R)-1-C-(indol-3-yl)glycerol 3-phosphate(2-) in the intracellular. (1S,2R)-1-C-(indol-3-yl)glycerol 3-phosphate D-glyceraldehyde-3-phosphate-lyase (EC 4.1.2.8, 4.2.1.20), encoded by UM146_10480 or MetaCyc_GI9Z_2075_MONOMER or MetaCyc_GI9Z_2076_MONOMER.
- H2O + L-tryptophan zwitterion <=> indole + L-serine in the intracellular. L-serine hydro-lyase (adding indole; L-tryptophan-forming) (EC 4.2.1.122, 4.2.1.20), encoded by UM146_10475 or UM146_10480 or MetaCyc_GI9Z_2075_MONOMER or MetaCyc_GI9Z_2076_MONOMER.
- H(+) + L-arogenate(1-) <=> CO(2) + H2O + L-phenylalanine in the intracellular. L-arogenate hydro-lyase (decarboxylating; L-phenylalanine-forming) (EC 4.2.1.51, 4.2.1.91), encoded by UM146_03715.
- 2-oxoglutarate + L-phenylalanine <=> keto-phenylpyruvate + L-glutamate in the intracellular. L-Phenylalanine:2-oxoglutarate aminotransferase (EC 2.6.1.1, 2.6.1.24, 2.6.1.42, 2.6.1.5, 2.6.1.57, 2.6.1.58, 2.6.1.60, 2.6.1.7, 2.6.1.9), encoded by UM146_20410 or UM146_06690 or MetaCyc_GI9Z_2564_MONOMER or MetaCyc_GI9Z_4077_MONOMER.
- 2-oxoglutarate + L-arogenate(1-) <=> prephenate + L-glutamate in the intracellular. L-arogenate:2-oxoglutarate aminotransferase (EC 2.6.1.79), encoded by UM146_20410.
- oxaloacetate + L-arogenate(1-) <=> L-aspartate(1-) + prephenate in the intracellular. L-arogenate:2-oxoglutarate aminotransferase (EC 2.6.1.57, 2.6.1.78), encoded by UM146_20410.
- H2O + dioxygen + L-phenylalanine <=> NH4(+) + keto-phenylpyruvate + hydrogen peroxide in the intracellular. L-Phenylalanine:oxygen oxidoreductase (deaminating) (EC 1.4.3.2), encoded by UM146_06690 or UM146_20410.
- H(+) + H2O + dioxygen + L-tyrosine zwitterion <=> H(+) + NH4(+) + 3-(4-hydroxyphenyl)pyruvate + hydrogen peroxide in the intracellular. L-Tyrosine:oxygen oxidoreductase (deaminating) (EC 1.4.3.2), encoded by UM146_06690 or UM146_20410.
- pyruvate + L-tyrosine zwitterion <=> 3-(4-hydroxyphenyl)pyruvate + L-alanine zwitterion in the intracellular. L-tyrosine:pyruvate aminotransferase (EC 2.6.1.58), encoded by UM146_06690 or UM146_20410.
- pyruvate + L-phenylalanine <=> keto-phenylpyruvate + L-alanine zwitterion in the intracellular. L-phenylalanine:pyruvate aminotransferase (EC 2.6.1.58), encoded by UM146_06690 or UM146_20410.
- H(+) + 3-phosphoshikimate + ADP <=> ATP + shikimate in the intracellular. ATP:shikimate 3-phosphotransferase (EC 2.7.1.71), encoded by UM146_15425 or UM146_17005 or MetaCyc_GI9Z_3074_MONOMER or MetaCyc_GI9Z_3399_MONOMER.
- 3-Dehydroshikimate + pyrroloquinoline quinol(3-) <=> pyrroloquinoline quinone + shikimate in the intracellular. Shikimate:pyrroloquinoline-quinone 3-oxidoreductase (EC 1.1.5.8, 1.1.99.25), encoded by UM146_08690 or UM146_16315.
- H2O + D-erythrose 4-phosphate(2-) + phosphoenolpyruvate <=> 7-phospho-2-dehydro-3-deoxy-D-arabino-heptonate + phosphate in the intracellular. Phosphoenolpyruvate:D-erythrose-4-phosphate C-(1-carboxyvinyl)transferase (phosphate hydrolysing, 2-carboxy-2-oxoethyl-forming) (EC 2.5.1.54, 4.1.2.15), encoded by UM146_03705 or UM146_08630 or UM146_13885 or MetaCyc_GI9Z_737_MONOMER or MetaCyc_GI9Z_1718_MONOMER or MetaCyc_GI9Z_2758_MONOMER.
- (-)-3-dehydroquinate + phosphate <=> 7-phospho-2-dehydro-3-deoxy-D-arabino-heptonate in the intracellular. 2-Dehydro-3-deoxy-D-arabino-heptonate 7-phosphate phosphate-lyase (cyclyzing) (EC 4.2.3.4, 4.6.1.3), encoded by UM146_17000 or MetaCyc_GI9Z_3398_MONOMER.
- anthranilate + 5-phosphoribosyl diphosphate <=> diphosphate(3-) + N-(5-phosphonato-beta-D-ribosyl)anthranilate in the intracellular. N-(5-Phospho-D-ribosyl)anthranilate:pyrophosphate phosphoribosyl-transferase (EC 2.4.2.18), encoded by UM146_10465 or MetaCyc_GI9Z_2073_MONOMER.
- N-(5-phosphonato-beta-D-ribosyl)anthranilate <=> 1-(2-carboxylatophenylamino)-1-deoxy-D-ribulose 5-phosphate(3-) in the intracellular. N-(5-Phospho-beta-D-ribosyl)anthranilate ketol-isomerase (EC 5.3.1.24), encoded by UM146_10470.
- H2O + 3-Dehydroshikimate <=> (-)-3-dehydroquinate in the intracellular. 3-Dehydroquinate hydro-lyase (EC 4.2.1.10), encoded by UM146_08685 or MetaCyc_GI9Z_1729_MONOMER.
- methylglyoxal + D-fructofuranose 1,6-bisphosphate(4-) <=> 1-deoxy-D-threo-hexo-2,5-diulose 6-phosphate + D-glyceraldehyde 3-phosphate in the intracellular. 2-oxopropanal:D-fructose 1,6-bisphosphate glycerone-phosphotransferase (EC 2.2.1.11), encoded by MetaCyc_GI9Z_3510_MONOMER.